Transport, extracellular in an organism or community that the file does not name
Subsystem of E. coli iJR904 (bioasp/meneco-pp), a genome-scale metabolic model of an organism or community that the file does not name. It holds 52 reactions.
The model file names no subsystems; reactions are grouped by the subsystem or pathway that their identifiers have in BiGG, VMH, KEGG or MetaCyc, so a group may be only a fragment of its pathway.

1. ABUTt2
   4-Aminobutanoate [extraorganism] + H+ [extraorganism] -> H+ [cytosol] + 4-Aminobutanoate [cytosol]

2. Acetoacetate transport via proton symport (ACACt2)
   Acetoacetate [extraorganism] + H+ [extraorganism] <-> H+ [cytosol] + Acetoacetate [cytosol]

3. Acetaldehyde reversible transport (ACALDt)
   Acetaldehyde [extraorganism] <-> Acetaldehyde [cytosol]

4. N-acetyl-D-mannosamine transport via PTS (ACMANApts)
   N-Acetyl-D-mannosamine [extraorganism] + Phosphoenolpyruvate [cytosol] -> Pyruvate [cytosol] + N-Acetyl-D-mannosamine 6-phosphate [cytosol]

5. PYRt2r
   H+ [extraorganism] + Pyruvate [extraorganism] <-> Pyruvate [cytosol] + H+ [cytosol]

6. N-acetylneuraminate proton symport (ACNAMt2)
   N-Acetylneuraminate [extraorganism] + H+ [extraorganism] -> H+ [cytosol] + N-Acetylneuraminate [cytosol]

7. L alanine reversible transport via proton symport (ALAt2r)
   ala-L [extraorganism] + H+ [extraorganism] <-> H+ [cytosol] + ala-L [cytosol]

8. ASPt2
   asp-L [extraorganism] + H+ [extraorganism] -> H+ [cytosol] + asp-L [cytosol]

9. Aspartate transport via proton symport (2 H) (ASPt2_2)
   asp-L [extraorganism] + 2 H+ [extraorganism] -> 2 H+ [cytosol] + asp-L [cytosol]

10. Butyrate transport via proton symport, reversible (BUTt2r)
   Butyrate (n-C4:0) [extraorganism] + H+ [extraorganism] <-> Butyrate (n-C4:0) [cytosol] + H+ [cytosol]

11. Lysine/Cadaverine antiporter (CADVt)
   1,5-Diaminopentane [cytosol] + H+ [extraorganism] + lys-L [extraorganism] -> H+ [cytosol] + 1,5-Diaminopentane [extraorganism] + lys-L [cytosol]

12. L lysine reversible transport via proton symport (LYSt2r)
   H+ [extraorganism] + lys-L [extraorganism] <-> H+ [cytosol] + lys-L [cytosol]

13. Cob(1)alamin transport via ABC system (CBL1abc), EC 3.6.3.33
   ATP C10H12N5O13P3 [cytosol] + Cob(I)alamin [extraorganism] + H2O [cytosol] -> ADP C10H12N5O10P2 [cytosol] + H+ [cytosol] + Cob(I)alamin [cytosol] + Phosphate [cytosol]

14. Carnitine/butyrobetaine antiporter (CRNt7)
   L-Carnitine [extraorganism] + Gamma-butyrobetaine [cytosol] -> Gamma-butyrobetaine [extraorganism] + L-Carnitine [cytosol]

15. Deoxyadenosine transport in via proton symport (DADNt2)
   dad-2 [extraorganism] + H+ [extraorganism] -> H+ [cytosol] + dad-2 [cytosol]

16. M-diaminopimelic acid ABC transport (DAPabc)
   Meso-2,6-Diaminoheptanedioate [extraorganism] + ATP C10H12N5O13P3 [cytosol] + H2O [cytosol] -> ADP C10H12N5O10P2 [cytosol] + H+ [cytosol] + Phosphate [cytosol] + Meso-2,6-Diaminoheptanedioate [cytosol]

17. Deoxycytidine transport in via proton symport (DCYTt2)
   Deoxycytidine [extraorganism] + H+ [extraorganism] -> H+ [cytosol] + Deoxycytidine [cytosol]

18. Deoxyuridine transport in via proton symport (DURIt2)
   Deoxyuridine [extraorganism] + H+ [extraorganism] -> H+ [cytosol] + Deoxyuridine [cytosol]

19. D lactate transport via proton symport (D_LACt2)
   H+ [extraorganism] + lac-D [extraorganism] <-> H+ [cytosol] + lac-D [cytosol]

20. Fructose transport via PEP:Pyr PTS (f6p generating) (FRUpts2)
   D-Fructose [extraorganism] + Phosphoenolpyruvate [cytosol] -> Pyruvate [cytosol] + D-Fructose 6-phosphate [cytosol]

21. L-fucose transport via proton symport (FUCt)
   fuc-L [extraorganism] + H+ [extraorganism] <-> H+ [cytosol] + fuc-L [cytosol]

22. Fumarate transport via proton symport (2 H) (FUMt2_2)
   Fumarate [extraorganism] + 2 H+ [extraorganism] -> 2 H+ [cytosol] + Fumarate [cytosol]

23. Fumarate transport via proton symport (3 H) (FUMt2_3)
   Fumarate [extraorganism] + 3 H+ [extraorganism] -> 3 H+ [cytosol] + Fumarate [cytosol]

24. Glyceraldehyde facilitated diffusion (GLYALDt)
   D-Glyceraldehyde [extraorganism] <-> D-Glyceraldehyde [cytosol]

25. Guanosine transport in via proton symport (GSNt2)
   Guanosine [extraorganism] + H+ [extraorganism] -> H+ [cytosol] + Guanosine [cytosol]

26. Guanine transport (GUAt)
   Guanine [extraorganism] <-> Guanine [cytosol]

27. GUAt2
   Guanine [extraorganism] + H+ [extraorganism] -> H+ [cytosol] + Guanine [cytosol]

28. H2O transport via diffusion (H2Ot)
   H2O [extraorganism] <-> H2O [cytosol]

29. Hypoxanthine transport (HYXNt)
   Hypoxanthine [extraorganism] <-> Hypoxanthine [cytosol]

30. L-idonate transport via proton symport, reversible (IDONt2r), EC 3.6.3
   H+ [extraorganism] + idon-L [extraorganism] <-> idon-L [cytosol] + H+ [cytosol]

31. L lactate reversible transport via proton symport (L_LACt2r)
   H+ [extraorganism] + lac-L [extraorganism] <-> H+ [cytosol] + lac-L [cytosol]

32. Maltotetraose transport via ABC system (MALTTTRabc), EC 3.6.3
   ATP C10H12N5O13P3 [cytosol] + H2O [cytosol] + Maltotetraose [extraorganism] -> ADP C10H12N5O10P2 [cytosol] + H+ [cytosol] + Maltotetraose [cytosol] + Phosphate [cytosol]

33. Malate transport via proton symport (3 H) (MALt2_3)
   3 H+ [extraorganism] + mal-L [extraorganism] -> 3 H+ [cytosol] + mal-L [cytosol]

34. Mannose-6-phosphate transport via phosphate antiport (MAN6Pt6_2)
   D-Mannose 6-phosphate [extraorganism] + 2 Phosphate [cytosol] -> 2 Phosphate [extraorganism] + D-Mannose 6-phosphate [cytosol]

35. NACUP
   Nicotinate [extraorganism] -> Nicotinate [cytosol]

36. NMN permease (NMNP)
   NMN C11H14N2O8P [extraorganism] -> NMN C11H14N2O8P [cytosol]

37. NMN transport via NMN glycohydrolase (NMNt7), EC 3.2.2.14
   H2O [cytosol] + NMN C11H14N2O8P [extraorganism] -> H+ [cytosol] + Alpha-D-Ribose 5-phosphate [cytosol] + Nicotinamide [cytosol]

38. O2 transport  diffusion (O2t)
   O2 [extraorganism] <-> O2 [cytosol]

39. Phosphate reversible transport via symport (PIt2r)
   H+ [extraorganism] + Phosphate [extraorganism] <-> H+ [cytosol] + Phosphate [cytosol]

40. Pantothenate sodium symporter (PNTOt4)
   Sodium [extraorganism] + (R)-Pantothenate [extraorganism] -> Sodium [cytosol] + (R)-Pantothenate [cytosol]

41. L proline reversible transport via proton symport (PROt2r)
   H+ [extraorganism] + pro-L [extraorganism] <-> pro-L [cytosol] + H+ [cytosol]

42. Putrescine/ornithine antiporter (PTRCORNt7)
   Ornithine [cytosol] + Putrescine [extraorganism] <-> Putrescine [cytosol] + Ornithine [extraorganism]

43. PTRCt2r
   H+ [extraorganism] + Putrescine [extraorganism] <-> Putrescine [cytosol] + H+ [cytosol]

44. THMDt2r
   H+ [extraorganism] + Thymidine C10H14N2O5 [extraorganism] <-> Thymidine C10H14N2O5 [cytosol] + H+ [cytosol]

45. L-threonine  via sodium symport (THRt4)
   Sodium [extraorganism] + thr-L [extraorganism] -> thr-L [cytosol] + Sodium [cytosol]

46. URAt2r
   H+ [extraorganism] + Uracil [extraorganism] <-> H+ [cytosol] + Uracil [cytosol]

47. Uridine transport in via proton symport (URIt2)
   H+ [extraorganism] + Uridine [extraorganism] -> H+ [cytosol] + Uridine [cytosol]

48. URIt2r
   H+ [extraorganism] + Uridine [extraorganism] <-> H+ [cytosol] + Uridine [cytosol]

49. Xanthine reversible transport (XANt)
   Xanthine [extraorganism] <-> Xanthine [cytosol]

50. Citrate transport via succinate antiport (CITt7)
   Citrate [extraorganism] + Succinate [cytosol] -> Succinate [extraorganism] + Citrate [cytosol]

51. Succinate transport via proton symport (2 H) (SUCCt2_2)
   2 H+ [extraorganism] + Succinate [extraorganism] -> Succinate [cytosol] + 2 H+ [cytosol]

52. Succintate transport via proton symport (3 H) (SUCCt2_3)
   3 H+ [extraorganism] + Succinate [extraorganism] -> Succinate [cytosol] + 3 H+ [cytosol]